tarmodel_candida (hongzhonglu/AlphaGEM): Transport (part 6 of 6)
Organism: an organism or community that the file does not name
1024 reactions and 127 genes.
The model file names no subsystems; reactions are grouped by the subsystem or pathway that their identifiers have in BiGG, VMH, KEGG or MetaCyc, so a group may be only a fragment of its pathway.

reaction | equation | compartment | EC | gene rule | PMID
r_4132: cardiolipin (1-16:0, 2-18:1, 3-16:0, 4-18:1) [mitochondrial membrane] SLIME rxn | cardiolipin (1-16:0, 2-18:1, 3-16:0, 4-18:1) [mitochondrial membrane] => 1.40796 cardiolipin backbone [mitochondrial membrane] + 0.512858 C16:0 chain [cytosol] + 0.564934 C18:1 chain [cytosol] | several | - | - | -
r_4133: cardiolipin (1-16:0, 2-18:1, 3-16:1, 4-18:1) [mitochondrial membrane] SLIME rxn | cardiolipin (1-16:0, 2-18:1, 3-16:1, 4-18:1) [mitochondrial membrane] => 1.40393 cardiolipin backbone [mitochondrial membrane] + 0.256429 C16:0 chain [cytosol] + 0.254413 C16:1 chain [cytosol] + 0.564934 C18:1 chain [cytosol] | several | - | - | -
r_4134: cardiolipin (1-16:1, 2-18:1, 3-16:0, 4-16:1) [mitochondrial membrane] SLIME rxn | cardiolipin (1-16:1, 2-18:1, 3-16:0, 4-16:1) [mitochondrial membrane] => 1.37789 cardiolipin backbone [mitochondrial membrane] + 0.256429 C16:0 chain [cytosol] + 0.508826 C16:1 chain [cytosol] + 0.282467 C18:1 chain [cytosol] | several | - | - | -
r_4135: cardiolipin (1-16:1, 2-18:1, 3-16:1, 4-16:1) [mitochondrial membrane] SLIME rxn | cardiolipin (1-16:1, 2-18:1, 3-16:1, 4-16:1) [mitochondrial membrane] => 1.37386 cardiolipin backbone [mitochondrial membrane] + 0.763239 C16:1 chain [cytosol] + 0.282467 C18:1 chain [cytosol] | several | - | - | -
r_4136: cardiolipin (1-16:1, 2-18:1, 3-18:0, 4-16:1) [mitochondrial membrane] SLIME rxn | cardiolipin (1-16:1, 2-18:1, 3-18:0, 4-16:1) [mitochondrial membrane] => 1.40594 cardiolipin backbone [mitochondrial membrane] + 0.508826 C16:1 chain [cytosol] + 0.284483 C18:0 chain [cytosol] + 0.282467 C18:1 chain [cytosol] | several | - | - | -
r_4137: cardiolipin (1-16:1, 2-18:1, 3-18:1, 4-16:1) [mitochondrial membrane] SLIME rxn | cardiolipin (1-16:1, 2-18:1, 3-18:1, 4-16:1) [mitochondrial membrane] => 1.40191 cardiolipin backbone [mitochondrial membrane] + 0.508826 C16:1 chain [cytosol] + 0.564934 C18:1 chain [cytosol] | several | - | - | -
r_4138: cardiolipin (1-16:1, 2-18:1, 3-16:0, 4-18:1) [mitochondrial membrane] SLIME rxn | cardiolipin (1-16:1, 2-18:1, 3-16:0, 4-18:1) [mitochondrial membrane] => 1.40594 cardiolipin backbone [mitochondrial membrane] + 0.256429 C16:0 chain [cytosol] + 0.254413 C16:1 chain [cytosol] + 0.564934 C18:1 chain [cytosol] | several | - | - | -
r_4139: cardiolipin (1-16:1, 2-18:1, 3-16:1, 4-18:1) [mitochondrial membrane] SLIME rxn | cardiolipin (1-16:1, 2-18:1, 3-16:1, 4-18:1) [mitochondrial membrane] => 1.40191 cardiolipin backbone [mitochondrial membrane] + 0.508826 C16:1 chain [cytosol] + 0.564934 C18:1 chain [cytosol] | several | - | - | -
r_4140: cardiolipin (1-18:1, 2-18:1, 3-16:0, 4-16:1) [mitochondrial membrane] SLIME rxn | cardiolipin (1-18:1, 2-18:1, 3-16:0, 4-16:1) [mitochondrial membrane] => 1.40594 cardiolipin backbone [mitochondrial membrane] + 0.256429 C16:0 chain [cytosol] + 0.254413 C16:1 chain [cytosol] + 0.564934 C18:1 chain [cytosol] | several | - | - | -
r_4141: cardiolipin (1-18:1, 2-18:1, 3-16:1, 4-16:1) [mitochondrial membrane] SLIME rxn | cardiolipin (1-18:1, 2-18:1, 3-16:1, 4-16:1) [mitochondrial membrane] => 1.40191 cardiolipin backbone [mitochondrial membrane] + 0.508826 C16:1 chain [cytosol] + 0.564934 C18:1 chain [cytosol] | several | - | - | -
r_4142: cardiolipin (1-18:1, 2-18:1, 3-18:0, 4-16:1) [mitochondrial membrane] SLIME rxn | cardiolipin (1-18:1, 2-18:1, 3-18:0, 4-16:1) [mitochondrial membrane] => 1.434 cardiolipin backbone [mitochondrial membrane] + 0.254413 C16:1 chain [cytosol] + 0.284483 C18:0 chain [cytosol] + 0.564934 C18:1 chain [cytosol] | several | - | - | -
r_4143: cardiolipin (1-18:1, 2-18:1, 3-18:1, 4-16:1) [mitochondrial membrane] SLIME rxn | cardiolipin (1-18:1, 2-18:1, 3-18:1, 4-16:1) [mitochondrial membrane] => 1.42997 cardiolipin backbone [mitochondrial membrane] + 0.254413 C16:1 chain [cytosol] + 0.8474 C18:1 chain [cytosol] | several | - | - | -
r_4144: cardiolipin (1-18:1, 2-18:1, 3-16:0, 4-18:1) [mitochondrial membrane] SLIME rxn | cardiolipin (1-18:1, 2-18:1, 3-16:0, 4-18:1) [mitochondrial membrane] => 1.434 cardiolipin backbone [mitochondrial membrane] + 0.256429 C16:0 chain [cytosol] + 0.8474 C18:1 chain [cytosol] | several | - | - | -
r_4145: cardiolipin (1-18:1, 2-18:1, 3-16:1, 4-18:1) [mitochondrial membrane] SLIME rxn | cardiolipin (1-18:1, 2-18:1, 3-16:1, 4-18:1) [mitochondrial membrane] => 1.42997 cardiolipin backbone [mitochondrial membrane] + 0.254413 C16:1 chain [cytosol] + 0.8474 C18:1 chain [cytosol] | several | - | - | -
r_4146: cardiolipin (1-16:0, 2-16:1, 3-18:1, 4-18:1) [mitochondrial membrane] SLIME rxn | cardiolipin (1-16:0, 2-16:1, 3-18:1, 4-18:1) [mitochondrial membrane] => 1.40393 cardiolipin backbone [mitochondrial membrane] + 0.256429 C16:0 chain [cytosol] + 0.254413 C16:1 chain [cytosol] + 0.564934 C18:1 chain [cytosol] | several | - | - | -
r_4147: cardiolipin (1-16:1, 2-16:1, 3-18:1, 4-18:1) [mitochondrial membrane] SLIME rxn | cardiolipin (1-16:1, 2-16:1, 3-18:1, 4-18:1) [mitochondrial membrane] => 1.40191 cardiolipin backbone [mitochondrial membrane] + 0.508826 C16:1 chain [cytosol] + 0.564934 C18:1 chain [cytosol] | several | - | - | -
r_4148: cardiolipin (1-18:0, 2-16:1, 3-18:1, 4-18:1) [mitochondrial membrane] SLIME rxn | cardiolipin (1-18:0, 2-16:1, 3-18:1, 4-18:1) [mitochondrial membrane] => 1.43198 cardiolipin backbone [mitochondrial membrane] + 0.254413 C16:1 chain [cytosol] + 0.284483 C18:0 chain [cytosol] + 0.564934 C18:1 chain [cytosol] | several | - | - | -
r_4149: cardiolipin (1-18:1, 2-16:1, 3-18:1, 4-18:1) [mitochondrial membrane] SLIME rxn | cardiolipin (1-18:1, 2-16:1, 3-18:1, 4-18:1) [mitochondrial membrane] => 1.42997 cardiolipin backbone [mitochondrial membrane] + 0.254413 C16:1 chain [cytosol] + 0.8474 C18:1 chain [cytosol] | several | - | - | -
r_4150: cardiolipin (1-16:0, 2-18:1, 3-18:1, 4-18:1) [mitochondrial membrane] SLIME rxn | cardiolipin (1-16:0, 2-18:1, 3-18:1, 4-18:1) [mitochondrial membrane] => 1.43198 cardiolipin backbone [mitochondrial membrane] + 0.256429 C16:0 chain [cytosol] + 0.8474 C18:1 chain [cytosol] | several | - | - | -
r_4151: cardiolipin (1-16:1, 2-18:1, 3-18:1, 4-18:1) [mitochondrial membrane] SLIME rxn | cardiolipin (1-16:1, 2-18:1, 3-18:1, 4-18:1) [mitochondrial membrane] => 1.42997 cardiolipin backbone [mitochondrial membrane] + 0.254413 C16:1 chain [cytosol] + 0.8474 C18:1 chain [cytosol] | several | - | - | -
r_4161: Probable vacuolar amino acid transporter YPQ3 (PQ-loop repeat-containing protein 3) (Protein RTC2) (Restriction of telomere capping protein 2) | L-arginine [vacuole] <=> L-arginine [cytosol] | several | - | Q59YG2 or A0A1D8PKJ0 | -
r_4163: Probable vacuolar amino acid transporter YPQ3 (PQ-loop repeat-containing protein 3) (Protein RTC2) (Restriction of telomere capping protein 2) | L-lysine [vacuole] <=> L-lysine [cytosol] | several | - | Q59YG2 or A0A1D8PKJ0 | -
r_1919: lysine transport | L-lysine [cytosol] => L-lysine [mitochondrion] | several | - | Q59YG2 or A0A1D8PKJ0 | -
r_4168: Probable metabolite transport protein YBR241C | D-fructose [cytosol] <=> D-fructose [vacuole] | several | - | Q5ALJ1 or A0A1D8PSC9 | -
r_4174: Probable ATP-dependent permease | cholesterol [er] <=> cholesterol [erm] | several | - | Q5A0X6 | -
r_4181: Manganese-transporting ATPase 1 (EC 3.6.3.-) | H2O [cytosol] + Mn(2+) [cytosol] + ATP [cytosol] <=> H+ [cytosol] + Mn(2+) [er] + phosphate [cytosol] + ADP [cytosol] | several | 3.6.3.- | Q59Q34 | -
r_4225: Broad-range acid phosphatase DET1 (EC 3.1.3.-) (Decreased ergosterol transport protein 1) | H2O [cytosol] + sterols [extracellular space] + ATP [cytosol] <=> sterols [cytosol] + H+ [cytosol] + phosphate [cytosol] + ADP [cytosol] | several | 3.1.3.- | A0A1D8PCM6 | -
r_4263: Anion/proton exchange transporter GEF1 (CLC protein GEF1) (ClC-A) (ClC-Y1) (Voltage-gated chloride channel) [Cleaved into: GEF1 N-terminal; GEF1 C-terminal] | chloride [Golgi apparatus] <=> chloride [cytosol] | several | - | A0A1D8PQF0 or A0A1D8PS75 or A0A1D8PJZ9 | -
r_4588: chloride transport | chloride [extracellular space] <=> chloride [cytosol] | several | - | Q5A1C1 | -
r_4275: Fe(II):NADP+ oxidoreductase | 2 iron(3+) [extracellular space] + NADPH [cytosol] <=> H+ [cytosol] + 2 iron(2+) [cytosol] + NADP(+) [cytosol] | several | 1.16.1.7 | Q5APC2 or A0A1D8PQM2 or A0A1D8PTF9 or Q59ZI1 or Q5A446 or A0A1D8PME3 or Q59PA1 or Q59WI9 or A0A1D8PMF4 or A0A1D8PN54 or Q59PZ9 or A0A1D8PN52 or A0A1D8PTC0 or A0A1D8PN52 | -
r_4276: Fe(II):NADP+ oxidoreductase | 2 iron(3+) [vacuole] + NADPH [cytosol] <=> H+ [cytosol] + 2 iron(2+) [cytosol] + NADP(+) [cytosol] | several | 1.16.1.7 | Q59PA1 or Q59WI9 or A0A1D8PMF4 or A0A1D8PN54 or Q59PZ9 or A0A1D8PTC0 or A0A1D8PN52 | -
r_3530: NADP(+) transport, cytoplasm-ER membrane | NADP(+) [cytosol] <=> NADP(+) [erm] | several | - | - | -
r_3584: NADP(+) transport, cytoplasm-lipid particle | NADP(+) [cytosol] <=> NADP(+) [lp] | several | - | - | -
r_4308: Probable phospholipid-transporting ATPase DNF3 (EC 3.6.3.1) (Aminophospholipid translocase) (APT) (Phospholipid translocase) (PLT) | H2O [erm] + phospholipid [erm] + ATP [erm] => phospholipid [gm] + H+ [erm] + phosphate [erm] + ADP [erm] | several | 3.6.3.1 | A0A1D8PDD2 or A0A1D8PLQ7 | -
r_4337: Iron-sulfur clusters transporter ATM1, mitochondrial | H2O [mitochondrion] + ATP [mitochondrion] + porphyrin [mitochondrion] <=> H+ [mitochondrion] + phosphate [mitochondrion] + ADP [mitochondrion] + porphyrin [cytosol] | several | - | Q59R09 | -
r_4339: UDP-N-acetylglucosamine transporter YEA4 | UDP-N-acetyl-alpha-D-glucosamine [er] <=> UDP-N-acetyl-alpha-D-glucosamine [Golgi apparatus] | several | - | A0A1D8PIJ0 | -
r_4628: UDP-N-acetyl-alpha-D-glucosamine transport | UDP-N-acetyl-alpha-D-glucosamine [cytosol] <=> UDP-N-acetyl-alpha-D-glucosamine [Golgi apparatus] | several | - | - | -
r_4341: glycerol 2-phosphate(2-) transport | glycerol 2-phosphate(2-) [extracellular space] <=> glycerol 2-phosphate(2-) [cytosol] | several | - | - | -
r_4343: L-Threonine phosphate transport in via proton symport | H+ [extracellular space] + O-phospho-L-threonine [extracellular space] <=> H+ [cytosol] + O-phospho-L-threonine [cytosol] | several | - | - | -
r_4346: Guanosine transport via proton symport | H+ [extracellular space] + guanosine 2'-monophosphate [extracellular space] <=> H+ [cytosol] + guanosine 2'-monophosphate [cytosol] | several | - | - | -
r_4348: Guanosine transport via proton symport(for 3'-GMP) | H+ [extracellular space] + 3'-GMP [extracellular space] <=> H+ [cytosol] + 3'-GMP [cytosol] | several | - | - | -
r_4349: 2-Phosphoglycolate transport in/out via proton symport | H+ [extracellular space] + 2-phosphoglycolate [extracellular space] <=> H+ [cytosol] + 2-phosphoglycolate [cytosol] | several | - | - | -
r_4352: cysteamine S-phosphate transport via proton symport | cysteamine S-phosphate [extracellular space] <=> cysteamine S-phosphate [cytosol] | several | - | - | -
r_4356: 2-aminobutyrate transport | H+ [extracellular space] + 2-aminobutanoate [extracellular space] <=> H+ [cytosol] + 2-aminobutanoate [cytosol] | several | - | - | -
r_4358: Uridine 2'-phosphate transport in via proton symport | H+ [extracellular space] + uridine 2'-phosphate [extracellular space] <=> H+ [cytosol] + uridine 2'-phosphate [cytosol] | several | - | - | -
r_4360: 3'-UMP transport in via proton symport | H+ [extracellular space] + 3'-UMP [extracellular space] <=> H+ [cytosol] + 3'-UMP [cytosol] | several | - | - | -
r_4361: Gly-Met transport via proton symport | H+ [extracellular space] + Gly-Met [extracellular space] <=> H+ [cytosol] + Gly-Met [cytosol] | several | - | Q5AEF9 or Q59SR3 or Q5ANP1 or Q5AKV4 or Q59P89 or A0A1D8PN89 or Q59ST2 or A0A1D8PS27 | -
r_4423: Gly-Met transport via proton symport | H+ [cytosol] + Gly-Met [cytosol] <=> H+ [vacuole] + Gly-Met [vacuole] | several | - | - | -
r_4364: N-phosphocreatine transport | H+ [extracellular space] + N-phosphocreatine [extracellular space] <=> H+ [cytosol] + N-phosphocreatine [cytosol] | several | - | - | -
r_4365: creatinine transport | creatinine [extracellular space] + H+ [extracellular space] <=> creatinine [cytosol] + H+ [cytosol] | several | - | - | -
r_4367: L-arginine phosphate transport in/out via proton symport | H+ [extracellular space] + N(omega)-phospho-L-arginine [extracellular space] <=> H+ [cytosol] + N(omega)-phospho-L-arginine [cytosol] | several | - | - | -
r_4369: Tripolyphosphate transport in via proton symport | triphosphate [extracellular space] + H+ [extracellular space] <=> triphosphate [cytosol] + H+ [cytosol] | several | - | - | -
r_4371: Cytidine- 2'- Monophosphate transport in via proton symport | H+ [extracellular space] + cytidine 2'-phosphate [extracellular space] <=> H+ [cytosol] + cytidine 2'-phosphate [cytosol] | several | - | - | -
r_4373: 2',3'-Cyclic UMP transport in via proton symport | H+ [extracellular space] + 2',3'-cyclic UMP [extracellular space] <=> H+ [cytosol] + 2',3'-cyclic UMP [cytosol] | several | - | - | -
r_4375: 3-Sulfino-L-alanine transport via proton antiport | H+ [extracellular space] + 3-sulfino-L-alanine [extracellular space] <=> H+ [cytosol] + 3-sulfino-L-alanine [cytosol] | several | - | - | -
r_4377: 3AMP transport via diffusion (extracellular to periplasm) | 3'-AMP [extracellular space] <=> 3'-AMP [cytosol] | several | - | - | -
r_4379: Palatinose transport in via proton symport | 6-O-alpha-D-glucopyranosyl-D-fructofuranose [extracellular space] + H+ [extracellular space] <=> 6-O-alpha-D-glucopyranosyl-D-fructofuranose [cytosol] + H+ [cytosol] | several | - | - | -
r_4381: Acetylcysteine transport via proton symport | H+ [extracellular space] + N-acetyl-L-cysteine [extracellular space] <=> H+ [cytosol] + N-acetyl-L-cysteine [cytosol] | several | - | - | -
r_4382: thiosulfate:ferricytochrome-c oxidoreductase | 2 ferricytochrome c [mitochondrion] + 2 thiosulfate [cytosol] <=> tetrathionate [cytosol] + 2 ferrocytochrome c [mitochondrion] | several | 1.8.2.2 | - | -
r_4383: etrathionate transport via diffusion | tetrathionate [extracellular space] <=> tetrathionate [cytosol] | several | - | - | -
r_4385: 5-Dehydro-D-gluconate transport via proton symport | H+ [extracellular space] + 5-dehydro-D-gluconate [extracellular space] <=> H+ [cytosol] + 5-dehydro-D-gluconate [cytosol] | several | - | - | -
r_4387: ala-L-asp-L transport via proton symport | H+ [extracellular space] + Ala-Asp [extracellular space] <=> H+ [cytosol] + Ala-Asp [cytosol] | several | - | Q5AEF9 or Q59SR3 or Q5ANP1 or Q5AKV4 or Q59P89 or A0A1D8PN89 or Q59ST2 or A0A1D8PS27 | -
r_4431: ala-L-asp-L transport via proton symport | H+ [cytosol] + Ala-Asp [cytosol] <=> H+ [vacuole] + Ala-Asp [vacuole] | several | - | - | -
r_4389: 2',3'-Cyclic CMP transport in via proton symport | H+ [extracellular space] + 2',3'-cyclic CMP [extracellular space] <=> H+ [cytosol] + 2',3'-cyclic CMP [cytosol] | several | - | - | -
r_4392: alpha-Methyl-D-glucoside transport via proton symport | H+ [extracellular space] + methyl alpha-D-glucopyranoside [extracellular space] <=> H+ [cytosol] + methyl alpha-D-glucopyranoside [cytosol] | several | - | - | -
r_4398: Ala-Gln transport via proton symport | H+ [extracellular space] + Ala-Gln [extracellular space] <=> H+ [cytosol] + Ala-Gln [cytosol] | several | - | Q5AEF9 or Q59SR3 or Q5ANP1 or Q5AKV4 or Q59P89 or A0A1D8PN89 or Q59ST2 or A0A1D8PS27 | -
r_4426: Ala-Gln transport via proton symport | H+ [cytosol] + Ala-Gln [cytosol] <=> H+ [vacuole] + Ala-Gln [vacuole] | several | - | - | -
r_4402: Ala-Thr transport via proton symport (extracellular to cytosol) | H+ [extracellular space] + Ala-Thr [extracellular space] <=> H+ [cytosol] + Ala-Thr [cytosol] | several | - | Q5AEF9 or Q59SR3 or Q5ANP1 or Q5AKV4 or Q59P89 or A0A1D8PN89 or Q59ST2 or A0A1D8PS27 | -
r_4401: Ala-Thr transport via proton symport | H+ [cytosol] + Ala-Thr [cytosol] <=> H+ [vacuole] + Ala-Thr [vacuole] | several | - | - | -
r_4404: Gly-Asn transport via proton symport (extracellular to cytosol) | H+ [extracellular space] + Gly-Asn [extracellular space] <=> H+ [cytosol] + Gly-Asn [cytosol] | several | - | Q5AEF9 or Q59SR3 or Q5ANP1 or Q5AKV4 or Q59P89 or A0A1D8PN89 or Q59ST2 or A0A1D8PS27 | -
r_4479: Gly-Asn transport via proton symport | H+ [cytosol] + Gly-Asn [cytosol] <=> H+ [vacuole] + Gly-Asn [vacuole] | several | - | - | -
r_4405: glycerol 1-phosphate transport | glycerol 1-phosphate [extracellular space] <=> glycerol 1-phosphate [cytosol] | several | - | - | -
r_4406: D-O-Phosphoserine transport in/out via proton symport | H+ [extracellular space] + O-phosphonatooxy-D-serine(2-) [extracellular space] <=> H+ [cytosol] + O-phosphonatooxy-D-serine(2-) [cytosol] | several | - | - | -
r_4408: L-alanyl-L-glutamate transport in via proton symport | H+ [extracellular space] + Ala-Glu [extracellular space] <=> H+ [cytosol] + Ala-Glu [cytosol] | several | - | Q5AEF9 or Q59SR3 or Q5ANP1 or Q5AKV4 or Q59P89 or A0A1D8PN89 or Q59ST2 or A0A1D8PS27 | -
r_4399: L-alanyl-L-glutamate transport in via proton symport | H+ [cytosol] + Ala-Glu [cytosol] <=> H+ [vacuole] + Ala-Glu [vacuole] | several | - | - | -
r_4419: L-Cysteate transport via proton symport | H+ [extracellular space] + L-cysteate [extracellular space] <=> H+ [cytosol] + L-cysteate [cytosol] | several | - | - | -
r_4421: 2-Hydroxyethanesulfonate transport via proton symport | H+ [extracellular space] + 2-hydroxyethane-1-sulfonate [extracellular space] <=> H+ [cytosol] + 2-hydroxyethane-1-sulfonate [cytosol] | several | - | - | -
r_4422: 3-Oxalomalate transport via proton symport | 3-oxalomalate(3-) [extracellular space] + H+ [extracellular space] <=> 3-oxalomalate(3-) [cytosol] + H+ [cytosol] | several | - | - | -
r_4424: Gly-Gln transport via proton symport | H+ [extracellular space] + Gly-Gln [extracellular space] <=> H+ [cytosol] + Gly-Gln [cytosol] | several | - | Q5AEF9 or Q59SR3 or Q5ANP1 or Q5AKV4 or Q59P89 or A0A1D8PN89 or Q59ST2 or A0A1D8PS27 | -
r_4425: Gly-Gln transport via proton symport | H+ [cytosol] + Gly-Gln [cytosol] <=> H+ [vacuole] + Gly-Gln [vacuole] | several | - | - | -
r_4427: N-Acetylmethionine transport via proton symport | N(alpha)-acetyl-L-methionine [extracellular space] + H+ [extracellular space] <=> N(alpha)-acetyl-L-methionine [cytosol] + H+ [cytosol] | several | - | - | -
r_4428: Phosphotyrosine transport via proton symport | H+ [extracellular space] + O(4)-phospho-L-tyrosine [extracellular space] <=> H+ [cytosol] + O(4)-phospho-L-tyrosine [cytosol] | several | - | - | -
r_4429: Ala-His transport via proton symport | H+ [extracellular space] + Ala-His [extracellular space] <=> H+ [cytosol] + Ala-His [cytosol] | several | - | Q5AEF9 or Q59SR3 or Q5ANP1 or Q5AKV4 or Q59P89 or A0A1D8PN89 or Q59ST2 or A0A1D8PS27 | -
r_4430: Ala-His transport via proton symport | H+ [cytosol] + Ala-His [cytosol] <=> H+ [vacuole] + Ala-His [vacuole] | several | - | - | -
r_4433: thymidine 3-monophosphate transport | thymidine 3'-monophosphate [extracellular space] <=> thymidine 3'-monophosphate [cytosol] | several | - | - | -
r_4434: thymidine 5-monophosphate transport | thymidine 5'-monophosphate [extracellular space] <=> thymidine 5'-monophosphate [cytosol] | several | - | - | -
r_4437: Gly-Glu transport via proton symport (extracellular to cytosol) | H+ [extracellular space] + Gly-Glu [extracellular space] <=> H+ [cytosol] + Gly-Glu [cytosol] | several | - | Q5AEF9 or Q59SR3 or Q5ANP1 or Q5AKV4 or Q59P89 or A0A1D8PN89 or Q59ST2 or A0A1D8PS27 | -
r_4438: Gly-Glu transport via proton symport (cytosol to vacuole) | H+ [cytosol] + Gly-Glu [cytosol] <=> H+ [vacuole] + Gly-Glu [vacuole] | several | - | - | -
r_4440: L-methionine transport, vacuoluar | L-methionine [cytosol] <=> L-methionine [vacuole] | several | - | - | -
r_4443: 23cGMP transport via diffusion (extracellular to periplasm) | 2',3'-cyclic GMP [extracellular space] <=> 2',3'-cyclic GMP [cytosol] | several | - | - | -
r_4446: D-glucose 1-phosphate transport via diffusion | D-glucose 1-phosphate [extracellular space] <=> D-glucose 1-phosphate [cytosol] | several | - | - | -
r_4447: carbamoyl phosphate nuclear transport via diffusion | carbamoyl phosphate [extracellular space] <=> carbamoyl phosphate [cytosol] | several | - | - | -
r_4448: Met-Ala transport via proton symport (extracellular to cytosol) | H+ [extracellular space] + Met-Ala [extracellular space] <=> H+ [cytosol] + Met-Ala [cytosol] | several | - | Q5AEF9 or Q59SR3 or Q5ANP1 or Q5AKV4 or Q59P89 or A0A1D8PN89 or Q59ST2 or A0A1D8PS27 | -
r_4449: Met-Ala transport via proton symport (cytosol to vacuole) | H+ [cytosol] + Met-Ala [cytosol] <=> H+ [vacuole] + Met-Ala [vacuole] | several | - | - | -
r_4450: O-Phospho-L-serine transport in via proton symport | H+ [extracellular space] + 3-phospho-serine [extracellular space] <=> H+ [cytosol] + 3-phospho-serine [cytosol] | several | - | - | -
r_4451: GMP transport via proton symport | H+ [extracellular space] + GMP [extracellular space] <=> H+ [cytosol] + GMP [cytosol] | several | - | - | -
r_4452: myo-inositol phosphate transport via diffusion (extracellular to periplasm) | myo-inositol hexakisphosphate [extracellular space] <=> myo-inositol hexakisphosphate [cytosol] | several | - | - | -
r_4453: D-glucose 6-phosphate transport | D-glucose 6-phosphate [extracellular space] <=> D-glucose 6-phosphate [cytosol] | several | - | - | -
r_4455: Phosphoenolpyruvate transport in via proton symport | H+ [extracellular space] + phosphoenolpyruvate [extracellular space] <=> H+ [cytosol] + phosphoenolpyruvate [cytosol] | several | - | - | -
r_4456: Mannose 6-phosphate transport via diffusion (extracellular to periplasm) | D-mannose 6-phosphate [extracellular space] <=> D-mannose 6-phosphate [cytosol] | several | - | - | -
r_4620: D-mannose 6-phosphate transport | D-mannose 6-phosphate [cytosol] <=> D-mannose 6-phosphate [vacuole] | several | - | - | -
r_4457: O-Phosphoryl-Ethanolamine transport in via proton symport | H+ [extracellular space] + O-phosphoethanolamine [extracellular space] <=> H+ [cytosol] + O-phosphoethanolamine [cytosol] | several | - | A0A1D8PMY6 or A0A1D8PJN3 | -
r_4606: O-phosphoethanolamine transport | H+ [cytosol] + O-phosphoethanolamine [cytosol] <=> H+ [er] + O-phosphoethanolamine [er] | several | - | - | -
r_4458: 6-Phospho-D-gluconate transport in/out via proton symport | H+ [extracellular space] + 6-phospho-D-gluconate [extracellular space] <=> H+ [cytosol] + 6-phospho-D-gluconate [cytosol] | several | - | - | -
r_4459: MAN1P transport in/out via proton symport | H+ [extracellular space] + D-mannose 1-phosphate [extracellular space] <=> H+ [cytosol] + D-mannose 1-phosphate [cytosol] | several | - | - | -
r_4460: Pyrophosphate transport in via proton symport | 2 H+ [extracellular space] + diphosphate [extracellular space] <=> 2 H+ [cytosol] + diphosphate [cytosol] | several | - | - | -
r_4463: AMP transport in/out via proton symport | H+ [extracellular space] + AMP [extracellular space] <=> H+ [cytosol] + AMP [cytosol] | several | - | - | -
r_4464: 23cAMP transport via diffusion (extracellular to periplasm) | 2',3'-cyclic AMP [extracellular space] <=> 2',3'-cyclic AMP [cytosol] | several | - | - | -
r_4465: Adenosine- 2'-Monophosphate transport in via proton symport | H+ [extracellular space] + adenosine 2'-phosphate [extracellular space] <=> H+ [cytosol] + adenosine 2'-phosphate [cytosol] | several | - | - | -
r_4466: CMP transport in/out via proton symport | H+ [extracellular space] + CMP [extracellular space] <=> H+ [cytosol] + CMP [cytosol] | several | - | - | -
r_4469: L-Citrulline transport in via proton symport | L-citrulline [extracellular space] + H+ [extracellular space] <=> L-citrulline [cytosol] + H+ [cytosol] | several | - | A0A1D8PJU0 or Q59WG4 or Q5A695 or A0A1D8PN88 or Q5AL37 or A0A1D8PU34 or A0A1D8PU37 or A0A1D8PMB1 or Q59RL1 or A0A1D8PK89 or Q5AG77 or A0A1D8PNP3 or Q59WB3 | -
r_4470: Dihydroxyacetone transport via facilitated diffusion | glycerone [extracellular space] <=> glycerone [cytosol] | several | - | - | -
r_4471: Ala-Leu transport via proton symport (extracellular to cytosol) | H+ [extracellular space] + Ala-Leu [extracellular space] <=> H+ [cytosol] + Ala-Leu [cytosol] | several | - | Q5AEF9 or Q59SR3 or Q5ANP1 or Q5AKV4 or Q59P89 or A0A1D8PN89 or Q59ST2 or A0A1D8PS27 | -
r_4472: Ala-Leu transport via proton symport (cytosol to vacuole) | H+ [cytosol] + Ala-Leu [cytosol] <=> H+ [vacuole] + Ala-Leu [vacuole] | several | - | - | -
r_4473: L-alanylglycine transport via proton antiport | H+ [extracellular space] + Ala-Gly [extracellular space] <=> H+ [cytosol] + Ala-Gly [cytosol] | several | - | Q5AEF9 or Q59SR3 or Q5ANP1 or Q5AKV4 or Q59P89 or A0A1D8PN89 or Q59ST2 or A0A1D8PS27 | -
r_4474: L-alanylglycine transport via proton antiport | H+ [cytosol] + Ala-Gly [cytosol] <=> H+ [vacuole] + Ala-Gly [vacuole] | several | - | - | -
r_4478: L-methionine S-oxide transport via diffusion (extracellular) | L-Methionine S-oxide [extracellular space] <=> L-Methionine S-oxide [cytosol] | several | - | - | -
r_4480: Cysteamine transport via proton antiport | H+ [extracellular space] + cysteamine [extracellular space] <=> H+ [cytosol] + cysteamine [cytosol] | several | - | - | -
r_4482: L-alanine transport in via proton symport | L-alanine [cytosol] + H+ [cytosol] <=> L-alanine [vacuole] + H+ [vacuole] | several | - | - | -
r_4483: Glycine transport (vacuole) | L-glycine [cytosol] + H+ [cytosol] <=> L-glycine [vacuole] + H+ [vacuole] | several | - | - | -
r_4493: Acetoacetate transport via diffusion | acetoacetate [extracellular space] <=> acetoacetate [cytosol] | several | - | Q59YT1 or Q5A6P6 | -
r_4587: Ca(2+) transport | H+ [extracellular space] + Ca(2+) [extracellular space] <=> H+ [cytosol] + Ca(2+) [cytosol] | several | - | A0A1D8PHV2 or A0A1D8PLB0 or Q5ACZ8 or A0A1D8PFT1 | -
r_4237: Calcium-transporting ATPase 2 (EC 3.6.3.8) (Vacuolar Ca(2+)-ATPase) | H2O [vacuole] + Ca(2+) [cytosol] + ATP [vacuole] => H+ [vacuole] + Ca(2+) [vacuole] + phosphate [vacuole] + ADP [vacuole] | several | 3.6.3.8 | A0A1D8PQK6 or Q5AJ65 | -
r_4238: Calcium-transporting ATPase 2 (EC 3.6.3.8) (Golgi Ca(2+)-ATPase) | H2O [Golgi apparatus] + Ca(2+) [cytosol] + ATP [Golgi apparatus] => H+ [Golgi apparatus] + Ca(2+) [Golgi apparatus] + phosphate [Golgi apparatus] + ADP [Golgi apparatus] | several | 3.6.3.8 | A0A1D8PQK6 | -
r_4589: Cu2(+) transport | H+ [extracellular space] + Cu2(+) [extracellular space] <=> H+ [cytosol] + Cu2(+) [cytosol] | several | - | A0A1D8PHV2 or A0A1D8PLB0 or Q5ACZ8 or A0A1D8PFT1 | -
r_4334: Copper-transporting ATPase (EC 3.6.3.54) (Cu(2+)-ATPase) | H2O [cytosol] + Cu2(+) [cytosol] + ATP [cytosol] => H+ [cytosol] + Cu2(+) [Golgi apparatus] + phosphate [cytosol] + ADP [cytosol] | several | 3.6.3.54 | Q5AG51 or A0A1D8PEI4 | -
r_4592: Mg(2+) transport | Mg(2+) [extracellular space] + H+ [extracellular space] <=> Mg(2+) [cytosol] + H+ [cytosol] | several | - | Q5AG77 | -
r_4327: Magnesium transporter MRS2, mitochondrial (RNA-splicing protein MRS2) | Mg(2+) [cytosol] <=> Mg(2+) [mitochondrion] | several | - | Q5A970 or Q59S85 | -
r_4601: 3-(4-hydroxyphenyl)pyruvate transport | H+ [cytosol] + 3-(4-hydroxyphenyl)pyruvate [cytosol] <=> H+ [compartment p] + 3-(4-hydroxyphenyl)pyruvate [compartment p] | several | - | - | -
r_4602: acetate transport | acetate [cytosol] <=> acetate [er] | several | - | - | -
r_4604: farnesyl diphosphate transport | farnesyl diphosphate [cytosol] <=> farnesyl diphosphate [lp] | several | - | - | -
r_4605: nicotinate transport | H+ [cytosol] + nicotinate [cytosol] <=> H+ [mitochondrion] + nicotinate [mitochondrion] | several | - | - | -
r_4612: TRX1 disulphide transport | TRX1 disulphide [cytosol] <=> TRX1 disulphide [nucleus] | several | - | - | -
r_4614: (R)-acetoin transport | (R)-acetoin [cytosol] + H+ [cytosol] <=> (R)-acetoin [nucleus] + H+ [nucleus] | several | - | - | -
r_4618: glutathione transport | glutathione [cytosol] <=> glutathione [er] | several | - | - | -
r_4619: ATP transport | ATP [cytosol] + ADP [vacuole] <=> ATP [vacuole] + ADP [cytosol] | several | 2.7.4.6 | - | -
r_4622: hydrogen sulfide transport | hydrogen sulfide [cytosol] <=> hydrogen sulfide [mitochondrion] | several | - | - | -
r_4623: L-cysteinylglycine transport | H+ [cytosol] + L-cysteinylglycine [cytosol] <=> H+ [mitochondrion] + L-cysteinylglycine [mitochondrion] | several | - | - | -
r_4624: ATP transport | ATP [cytosol] + ADP [erm] <=> ATP [erm] + ADP [cytosol] | several | 2.7.4.6 | - | -
r_4625: thiosulfate transport | thiosulfate [cytosol] <=> thiosulfate [mitochondrion] | several | - | - | -
r_4626: sulphite transport | sulphite [cytosol] <=> sulphite [mitochondrion] | several | - | - | -
r_4627: UDP-D-glucose transport | UDP-D-glucose [cytosol] <=> UDP-D-glucose [er] | several | - | - | -
r_4634: ethyl hexanoate transport, mitochondrial | ethyl hexanoate [mitochondrion] <=> ethyl hexanoate [cytosol] | several | - | - | -
r_4639: ethyl hexanoate transport | ethyl hexanoate [cytosol] <=> ethyl hexanoate [extracellular space] | several | - | - | -
r_4635: ethyl octanoate transport, mitochondrial | ethyl octanoate [mitochondrion] <=> ethyl octanoate [cytosol] | several | - | - | -
r_4640: ethyl octanoate transport | ethyl octanoate [cytosol] <=> ethyl octanoate [extracellular space] | several | - | - | -
r_4636: ethyl butanoate transport, mitochondrial | ethyl butanoate [mitochondrion] <=> ethyl butanoate [cytosol] | several | - | - | -
r_4641: ethyl butanoate transport | ethyl butanoate [cytosol] <=> ethyl butanoate [extracellular space] | several | - | - | -
r_4637: hexyl acetate transport, mitochondrial | hexyl acetate [mitochondrion] => hexyl acetate [cytosol] | several | - | - | -
r_4642: hexyl acetate transport | hexyl acetate [cytosol] => hexyl acetate [extracellular space] | several | - | - | -
r_4638: ethyl decanoate transport, mitochondrial | ethyl decanoate [mitochondrion] => ethyl decanoate [cytosol] | several | - | - | -
r_4643: ethyl decanoate transport | ethyl decanoate [cytosol] => ethyl decanoate [extracellular space] | several | - | - | -
r_4650: ethyl acetate transport, mitochondrial | ethyl acetate [mitochondrion] => ethyl acetate [cytosol] | several | - | - | -
r_1107: acetic ester transport | ethyl acetate [cytosol] => ethyl acetate [extracellular space] | several | - | - | 10653746
r_4655: 1-propyl alcohol transport, mitochondrial | propanol [mitochondrion] <=> propanol [cytosol] | several | - | - | -
r_4657: 1-propyl alcohol transport, cytosol | propanol [cytosol] <=> propanol [extracellular space] | several | - | - | -
r_4656: propanal transport, cytosol | propanal [cytosol] <=> propanal [extracellular space] | several | - | - | -
r_4664: methionol transport, mitochondrial | methionol [mitochondrion] <=> methionol [cytosol] | several | - | - | -
r_4666: methionol transport, cytosol | methionol [cytosol] <=> methionol [extracellular space] | several | - | - | -
r_4665: methional transport, cytosol | methional [cytosol] <=> methional [extracellular space] | several | - | - | -
r_4673: tyrosol transport, mitochondrial | tyrosol [mitochondrion] <=> tyrosol [cytosol] | several | - | - | -
r_4675: tyrosol transport, cytosol | tyrosol [cytosol] <=> tyrosol [extracellular space] | several | - | - | -
r_4674: (4-hydroxyphenyl)acetaldehyde transport, cytosol | (4-hydroxyphenyl)acetaldehyde [cytosol] <=> (4-hydroxyphenyl)acetaldehyde [extracellular space] | several | - | - | -
r_4681: propionyl-CoA transport, mitochondrial | propionyl-CoA [compartment p] <=> propionyl-CoA [mitochondrion] | several | - | - | -
r_4682: butyryl-CoA transport, mitochondrial | butanoyl-CoA [compartment p] <=> butanoyl-CoA [mitochondrion] | several | - | - | -
r_4683: hexanoyl-CoA transport, mitochondrial | hexanoyl-CoA [compartment p] <=> hexanoyl-CoA [mitochondrion] | several | - | - | -
r_4684: octanoyl-CoA transport, mitochondrial | octanoyl-CoA [compartment p] <=> octanoyl-CoA [mitochondrion] | several | - | - | -
r_4685: decanoyl-CoA transport, mitochondrial | decanoyl-CoA [compartment p] <=> decanoyl-CoA [mitochondrion] | several | - | - | -
r_4686: propionate transport, cytosol | propionate [compartment p] <=> propionate [cytosol] | several | - | - | -
r_4688: tyrosyl acetate transport | tyrosyl acetate [cytosol] => tyrosyl acetate [extracellular space] | several | - | - | -
r_4691: methionyl acetate transport | methionyl acetate [cytosol] => methionyl acetate [extracellular space] | several | - | - | -
r_4694: propyl acetate transport | propyl acetate [cytosol] => propyl acetate [extracellular space] | several | - | - | -
r_4697: ethyl propionate transport, mitochondrial | ethyl propionate [mitochondrion] <=> ethyl propionate [cytosol] | several | - | - | -
r_4698: ethyl propionate transport | ethyl propionate [cytosol] => ethyl propionate [extracellular space] | several | - | Q59YT1 or Q5A6P6 or A0A1D8PLY7 or A0A1D8PKH9 | -
r_4700: hydrogen sulfide transport | hydrogen sulfide [cytosol] => hydrogen sulfide [extracellular space] | several | - | A0A1D8PQZ8 or A0A1D8PRJ3 or A0A1D8PQZ7 | -
r_4704: alkanesulfonate transport | alkanesulfonate [extracellular space] => alkanesulfonate [cytosol] | several | - | A0A1D8PQZ8 or A0A1D8PRJ3 or A0A1D8PQZ7 | -
r_4705: taurocholate transport | taurocholate [extracellular space] => taurocholate [cytosol] | several | - | A0A1D8PQZ8 or A0A1D8PRJ3 or A0A1D8PQZ7 | -
r_4726: ethyl-(2S)-lactate transport | ethyl (2S)-lactate [cytosol] <=> ethyl (2S)-lactate [extracellular space] | several | - | - | -
r_4728: ethyl-(2R)-lactate transport | ethyl (2R)-lactate [cytosol] <=> ethyl (2R)-lactate [extracellular space] | several | - | - | -
r_4730: diethyl-succinate transport | diethyl succinate [cytosol] <=> diethyl succinate [extracellular space] | several | - | - | -
r_4732: monoethyl-succinate transport | monoethyl succinate [cytosol] <=> monoethyl succinate [extracellular space] | several | - | - | -
r_4734: ethyl-benzoate transport | ethyl benzoate [cytosol] <=> ethyl benzoate [extracellular space] | several | - | - | -
r_4736: ethyl-pyruvate transport | ethyl pyruvate [cytosol] <=> ethyl pyruvate [extracellular space] | several | - | - | -
r_4738: benzyl-acetate transport | benzyl acetate [cytosol] <=> benzyl acetate [extracellular space] | several | - | - | -
r_4740: ethyl-isobutyrate transport | ethyl isobutyrate [cytosol] <=> ethyl isobutyrate [extracellular space] | several | - | - | -
r_4742: ethyl-2-methylbutyrate transport | ethyl 2-methylbutyrate [cytosol] <=> ethyl 2-methylbutyrate [extracellular space] | several | - | - | -
r_4744: polyphosphate transport, v-c | polyphosphate [vacuole] + H+ [vacuole] <=> polyphosphate [cytosol] + H+ [cytosol] | several | - | - | -
r_4745: polyphosphate transport, c-m | polyphosphate [cytosol] + H+ [cytosol] <=> polyphosphate [mitochondrion] + H+ [mitochondrion] | several | - | - | -
r_4746: polyphosphate transport, c-n | polyphosphate [cytosol] + H+ [cytosol] <=> polyphosphate [nucleus] + H+ [nucleus] | several | - | - | -